Pseudomonas_aeruginosa_PAO1_SEED_model (cdanielmachado/carveme_paper): Pyrimidine metabolism
Organism: Pseudomonas aeruginosa PAO1
51 reactions and 59 genes.
The model file names no subsystems; reactions are grouped by the subsystem or pathway that their identifiers have in BiGG, VMH, KEGG or MetaCyc, so a group may be only a fragment of its pathway.

1. ATP:CMP phosphotransferase (rxn00364_c0), EC 2.7.4.14, 2.7.4.25
   ATP + CMP + H+ ⇌ ADP + CDP  (cytosol_0)
   Genes: cmk or cmk

2. 2'-Deoxycytidine diphosphate:oxidized-thioredoxin 2'-oxidoreductase (rxn06076_c0), EC 1.17.4.1
   CDP + trdrd → H2O + dCDP + trdox  (cytosol_0)
   Genes: nrdB or nrdA

3. ATP dCDP phosphotransferase (rxn01673_c0), EC 2.7.4.6
   ATP + dCDP ⇌ ADP + dCTP  (cytosol_0)
   Genes: ndk or ndk

4. dCTP aminohydrolase (rxn01672_c0), EC 3.5.4.13
   H2O + H+ + dCTP → NH3 + dUTP  (cytosol_0)
   Genes: PA3480 or PA3480

5. ATP dUDP phosphotransferase (rxn01678_c0), EC 2.7.4.6
   ATP + dUDP ⇌ ADP + dUTP  (cytosol_0)
   Genes: ndk or ndk

6. dUTP nucleotidohydrolase (rxn01519_c0), EC 3.6.1.19, 3.6.1.23
   H2O + dUTP → PPi + 2 H+ + dUMP  (cytosol_0)
   Genes: (dut or dut) or (bacA or bacA)

7. ATP:deoxyuridine 5'-phosphotransferase (rxn01518_c0), EC 2.7.1.21
   ATP + Deoxyuridine ⇌ ADP + H+ + dUMP  (cytosol_0)
   Genes: cysC

8. ATP dUMP phosphotransferase (rxn01517_c0), EC 2.7.4.4, 2.7.4.9
   ATP + H+ + dUMP ⇌ ADP + dUDP  (cytosol_0)
   Genes: pyrH or (PA3373 or gmk or gmk)

9. 2 Deoxyuridine 5 monophosphate phosphohydrolase (rxn01521_c0), EC 3.1.3.5
   H2O + dUMP → Phosphate + Deoxyuridine  (cytosol_0)
   Genes: PA0065 or surE

10. deoxyuridine:orthophosphate 2-deoxy-D-ribosyltransferase (rxn01799_c0), EC 2.4.2.1, 2.4.2.23, 2.4.2.3
   Phosphate + Deoxyuridine ⇌ Uracil + deoxyribose-1-phosphate  (cytosol_0)
   Genes: PA0312

11. uracil hydro lyase adding D ribose 5 phosphatepseudouridine 5 phosphate forming (rxn00776_c0), EC 3.2.-.-, 4.2.1.70
   Uracil + ribose-5-phosphate → H2O + Pseudouridine 5'-phosphate  (cytosol_0)
   Genes: ((truB or truB) and (truA or truA or PA1110)) or (rluD and (PA3179 or PA3179) and (rluC or rluC) and rluA and PA0733 and PA3968)

12. ATP:pseudouridine 5'-phosphotransferase (rxn02375_c0), EC 2.7.1.83
   ATP + Pseudouridine ⇌ ADP + H+ + Pseudouridine 5'-phosphate  (cytosol_0)
   Genes: str

13. UMP diphosphate phospho alpha D ribosyltransferase (rxn00711_c0), EC 2.4.2.9
   Uracil + PRPP → PPi + H+ + UMP  (cytosol_0)
   Genes: pyrR and (pyrR or upp or upp)

14. Uridine 5'-monophosphate phosphohydrolase (rxn00708_c0), EC 3.1.3.5
   H2O + UMP → Phosphate + Uridine  (cytosol_0)
   Genes: PA0065

15. ATP UMP phosphotransferase (rxn00119_c0), EC 2.7.4.14, 2.7.4.22, 2.7.4.4
   ATP + H+ + UMP ⇌ ADP + UDP  (cytosol_0)
   Genes: pyrH or (adk or adk) or (PA3373 or gmk or gmk)

16. 5,6-Dihydrouracil:NADP+ oxidoreductase (rxn00720_c0), EC 1.3.1.2
   NADP + Hydrouracil ⇌ NADPH + H+ + Uracil  (cytosol_0)
   Genes: PA0439

17. thymidine phosphate deoxy alpha D ribosyltransferase (rxn01146_c0), EC 2.4.2.2, 2.4.2.4
   Phosphate + Thymidine ⇌ Thymine + deoxyribose-1-phosphate  (cytosol_0)
   Genes: PA4523

18. 5,6-Dihydrothymine:NADP+ oxidoreductase (rxn01028_c0), EC 1.3.1.2
   NADP + Dihydrothymine ⇌ NADPH + H+ + Thymine  (cytosol_0)
   Genes: PA0439

19. 5,10-Methylenetetrahydrofolate:dUMP C-methyltransferase (rxn01520_c0), EC 2.1.1.45
   5-10-Methylenetetrahydrofolate + dUMP → dTMP + Dihydrofolate  (cytosol_0)
   Genes: thyA or thyA

20. Thymidylate 5'-phosphohydrolase (rxn01145_c0), EC 3.1.3.35, 3.1.3.5
   H2O + dTMP → Phosphate + Thymidine  (cytosol_0)
   Genes: PA0065

21. ATP:thymidine 5'-phosphotransferase (rxn01143_c0), EC 2.7.1.21
   ATP + Thymidine ⇌ ADP + H+ + dTMP  (cytosol_0)
   Genes: cysC

22. ATP:dTMP phosphotransferase (rxn01513_c0), EC 2.7.4.12, 2.7.4.13, 2.7.4.9
   ATP + H+ + dTMP ⇌ ADP + dTDP  (cytosol_0)
   Genes: tmk or tmk

23. ATP dTDP phosphotransferase (rxn01512_c0), EC 2.7.4.6
   ATP + dTDP ⇌ ADP + TTP  (cytosol_0)
   Genes: ndk or ndk

24. ATP dCMP phosphotransferase (rxn01219_c0), EC 2.7.4.14, 2.7.4.25
   ATP + H+ + dCMP ⇌ ADP + dCDP  (cytosol_0)
   Genes: cmk or cmk

25. NADPH oxidized thioredoxin oxidoreductase (rxn05289_c0), EC 1.6.4.5, 1.8.1.9
   NADPH + H+ + trdox ⇌ NADP + trdrd  (cytosol_0)
   Genes: trxB2 or PA4170 or trxB1 or trxB1 or trxB2 or PA2705

26. 2 Deoxyuridine 5 triphosphate oxydized thioredoxin 2 oxidoreductase (rxn05235_c0), EC 1.17.4.2
   CTP + trdrd → H2O + dCTP + trdox  (cytosol_0)
   Genes: nrdD

27. 2 Deoxyuridine 5 triphosphate oxydized thioredoxin 2 oxidoreductase (rxn05236_c0), EC 1.17.4.2
   UTP + trdrd → H2O + dUTP + trdox  (cytosol_0)
   Genes: nrdD

28. 2 Deoxyuridine 5 diphosphate oxidized thioredoxin 2 oxidoreductase (rxn06075_c0), EC 1.17.4.1
   UDP + trdrd → H2O + dUDP + trdox  (cytosol_0)
   Genes: nrdB or nrdA

29. ATP CDP phosphotransferase (rxn00409_c0), EC 2.7.4.6
   ATP + CDP ⇌ ADP + CTP  (cytosol_0)
   Genes: ndk or ndk

30. UTP:ammonia ligase(ADP-forming) (rxn00410_c0), EC 6.3.4.2
   ATP + NH3 + UTP ⇌ ADP + Phosphate + CTP + 2 H+  (cytosol_0)
   Genes: pyrG or (argG or argG)

31. CTP aminohydrolase (rxn00407_c0), EC 3.5.4.13
   H2O + CTP + H+ → NH3 + UTP  (cytosol_0)
   Genes: PA3480 or PA3480

32. UTP L glutamine amido ligase ADP forming (rxn00412_c0), EC 6.3.4.2
   H2O + ATP + L-Glutamine + UTP → ADP + Phosphate + L-Glutamate + CTP + 2 H+  (cytosol_0)
   Genes: pyrG or (argG or argG)

33. ATP UDP phosphotransferase (rxn00117_c0), EC 2.7.4.6
   ATP + UDP ⇌ ADP + UTP  (cytosol_0)
   Genes: ndk or ndk

34. 2'-Deoxycytidine 5'-monophosphate phosphohydrolase (rxn01218_c0), EC 3.1.3.-, 3.1.3.5
   H2O + dCMP → Phosphate + Deoxycytidine  (cytosol_0)
   Genes: PA0065

35. Deoxycytidine aminohydrolase (rxn01800_c0), EC 3.5.4.14, 3.5.4.5
   H2O + H+ + Deoxycytidine → NH3 + Deoxyuridine  (cytosol_0)
   Genes: folD

36. Cytosine aminohydrolase (rxn00717_c0), EC 3.5.4.1
   H2O + H+ + Cytosine → NH3 + Uracil  (cytosol_0)
   Genes: codA or codA

37. dCMP aminohydrolase (rxn01217_c0), EC 3.5.4.12
   H2O + H+ + dCMP → NH3 + dUMP  (cytosol_0)
   Genes: folE2 or folE1

38. Orotidine 5 phosphate diphosphate phospho alpha D ribosyl transferase (rxn01362_c0), EC 2.4.2.10
   PRPP + Orotate → PPi + H+ + Orotidylic acid  (cytosol_0)
   Genes: (pyrE or pyrE) or (purF or purF)

39. orotidine 5 phosphate carboxy lyase UMP forming (rxn00710_c0), EC 4.1.1.23
   H+ + Orotidylic acid → CO2 + UMP  (cytosol_0)
   Genes: pyrF or pyrF

40. (S)-Dihydroorotate amidohydrolase (rxn01465_c0), EC 3.5.2.3
   H2O + S-Dihydroorotate ⇌ H+ + N-Carbamoyl-L-aspartate  (cytosol_0)
   Genes: (PA0401 or PA0401 or pyrQ or pyrC or pyrQ or pyrC) or (hutI or hutI)

41. Cytidine-5'-monophosphate phosphohydrolase (rxn00363_c0), EC 3.1.3.5, 3.1.3.91
   H2O + CMP → Phosphate + Cytidine  (cytosol_0)
   Genes: PA0065

42. ITP:cytidine 5'-phosphotransferase (rxn00707_c0), EC 2.7.1.48
   ITP + Cytidine ⇌ CMP + H+ + IDP  (cytosol_0)
   Genes: cmk or cmk

43. Cytidine aminohydrolase (rxn01368_c0), EC 3.5.4.5
   H2O + H+ + Cytidine → NH3 + Uridine  (cytosol_0)
   Genes: folD

44. 5-Methylcytosine aminohydrolase (rxn01025_c0), EC 3.5.4.1
   H2O + H+ + 5-Methylcytosine → NH3 + Thymine  (cytosol_0)
   Genes: codA or codA

45. P1 P4 bis5 uridyl tetraphosphate uridylohydrolase (rxn00714_c0), EC 3.6.1.17
   H2O + UppppU → UTP + H+ + UMP  (cytosol_0)
   Genes: PA0656 or PA3295 or PA1306

46. hydrogen carbonate L glutamine amido ligase ADP forming carbamate phosphorylating (rxn00414_c0), EC 6.3.5.5
   H2O + 2 ATP + L-Glutamine + H2CO3 → 2 ADP + Phosphate + L-Glutamate + 2 H+ + Carbamoylphosphate  (cytosol_0)
   Genes: carA and carB

47. Carbamoyl-phosphate:L-aspartate carbamoyltransferase (rxn01018_c0), EC 2.1.3.2
   L-Aspartate + Carbamoylphosphate → Phosphate + H+ + N-Carbamoyl-L-aspartate  (cytosol_0)
   Genes: pyrB or pyrB

48. 5,6-Dihydrouracil amidohydrolase (rxn01626_c0), EC 3.5.2.2
   H2O + Hydrouracil → H+ + 3-Ureidopropanoate  (cytosol_0)
   Genes: dht or (ampC or PA5514 or ampC or PA5514)

49. N-Carbamoyl-beta-alanine amidohydrolase (rxn00654_c0), EC 3.5.1.6
   H2O + 2 H+ + 3-Ureidopropanoate → CO2 + NH3 + beta-Alanine  (cytosol_0)
   Genes: PA0444

50. 5,6-Dihydrothymine amidohydrolase (rxn02190_c0), EC 3.5.2.2
   H2O + Dihydrothymine → H+ + 3-Ureidoisobutyrate  (cytosol_0)
   Genes: dht or (ampC or PA5514 or ampC or PA5514)

51. 3-Ureidoisobutyrate amidohydrolase (rxn03188_c0), EC 3.5.1.6
   H2O + 2 H+ + 3-Ureidoisobutyrate → CO2 + NH3 + 3-Aminoisobutanoate  (cytosol_0)
   Genes: PA0444